One subsystem of S69_minglc_871_04-11-2021 (andreas-wagner-uzh/community-assembly-2022), a genome-scale metabolic model of an organism or community that the file does not name: 7 reactions.
The model file names no subsystems; reactions are grouped by the subsystem or pathway that their identifiers have in BiGG, VMH, KEGG or MetaCyc, so a group may be only a fragment of its pathway.

1. GTP 7,8-8,9-dihydrolase
   H2O + GTP => Formamidopyrimidine nucleoside triphosphate  (cytosol)

2. Formamidopyrimidine nucleoside triphosphate 7,8-8,9-dihydrolase
   H2O + Formamidopyrimidine nucleoside triphosphate => for + 2,5-Diaminopyrimidine nucleoside triphosphate  (cytosol)

3. GTP 7,8-8,9-dihydrolase
   2,5-Diaminopyrimidine nucleoside triphosphate => 2,5-Diamino-6-(5'-triphosphoryl-3',4'-trihydroxy-2'-oxopentyl)- amino-4-oxopyrimidine  (cytosol)

4. 2-Amino-4-hydroxy-6-(erythro-1,2,3-trihydroxypropyl)
   2,5-Diamino-6-(5'-triphosphoryl-3',4'-trihydroxy-2'-oxopentyl)- amino-4-oxopyrimidine => H2O + ahdt  (cytosol)

5. NADH:6,7-dihydropteridine oxidoreductase
   NADH + H+ + Dihydrobiopterin <=> NAD + Tetrahydrobiopterin  (cytosol)

6. 2-Amino-4-hydroxy-6-hydroxymethyl-7,8-dihydropteridine-
   4abz + 2-Amino-4-hydroxy-6-hydroxymethyl-7-8-dihydropteridinediphosphate => PPi + dhpt  (cytosol)

7. 2-Amino-4-hydroxy-6-hydroxymethyl-7,8-dihydropteridine:4-
   4abz + 6-hydroxymethyl dihydropterin => H2O + dhpt  (cytosol)

Subsystem: Folate biosynthesis